Cardiolipin Biosynthesis CL(i-12:0/i-24:0/i-12:0/a-17:0) (SMP0054725, PW055633)

Organism: Homo sapiens
Category: Disease

Summary
Cardiolipin (CL) is an important component of the inner mitochondrial membrane where it constitutes about 20% of the total lipid composition. It is essential for the optimal function of numerous enzymes that are involved in mitochondrial energy metabolism. (Wikipedia) Cardiolipin biosynthesis occurs mainly in the mitochondria, but there also exists an alternative synthesis route for CDP-diacylglycerol that takes place in the endoplasmic reticulum. This second route may supplement this pathway. All membrane-localized enzymes are coloured dark green in the image. First, dihydroxyacetone phosphate (or glycerone phosphate) from glycolysis is used by the cytosolic enzyme glycerol-3-phosphate dehydrogenase [NAD(+)] to synthesize sn-glycerol 3-phosphate. Second, the mitochondrial outer membrane enzyme glycerol-3-phosphate acyltransferase esterifies an acyl-group to the sn-1 position of sn-glycerol 3-phosphate to form 1-acyl-sn-glycerol 3-phosphate (lysophosphatidic acid or LPA). Third, the enzyme 1-acyl-sn-glycerol-3-phosphate acyltransferase converts LPA into phosphatidic acid (PA or 1,2-diacyl-sn-glycerol 3-phosphate) by esterifying an acyl-group to the sn-2 position of the glycerol backbone. PA is then transferred to the inner mitochondrial membrane to continue cardiolipin synthesis. Fourth, magnesium-dependent phosphatidate cytidylyltransferase catalyzes the conversion of PA into CDP-diacylglycerol. Fifth, CDP-diacylglycerol--glycerol-3-phosphate 3-phosphatidyltransferase synthesizes phosphatidylglycerophosphate (PGP). Sixth, phosphatidylglycerophosphatase and protein-tyrosine phosphatase dephosphorylates PGP to form phosphatidylglycerol (PG). Last, cardiolipin synthase catalyzes the synthesis of cardiolipin by transferring a phosphatidyl group from a second CDP-diacylglycerol to PG. It requires a divalent metal cation cofactor. Newly synthesized cardiolipins undergo remodeling, a process carried out by the enzyme tafazzin. A mutated tafazzin gene disrupts this post-synthetic remodeling and causes Barth syndrome (BTHS), an X-linked human disease (PMID: 16973164). BTHS patients seem to lack acyl specificity and consequently, many potential cardiolipin species can exist (PMID: 16226238).

Proteins
Phosphatidate cytidylyltransferase 2 (CDS2, O95674); Cardiolipin synthase (CRLS1, Q9UJA2); CDP-diacylglycerol--glycerol-3-phosphate 3-phosphatidyltransferase, mitochondrial (PGS1, Q32NB8); Glycerol-3-phosphate acyltransferase 1, mitochondrial (GPAM, Q9HCL2); Glycerol-3-phosphate dehydrogenase [NAD(+)], cytoplasmic (GPD1, P21695); Phosphatidylglycerophosphatase and protein-tyrosine phosphatase 1 (PTPMT1, Q8WUK0); 1-acyl-sn-glycerol-3-phosphate acyltransferase epsilon (AGPAT5, Q9NUQ2)

Metabolites
CDP-DG(i-12:0/a-17:0); CDP-DG(i-12:0/i-24:0); CL(i-12:0/i-24:0/i-12:0/a-17:0); Coenzyme A; Cytidine monophosphate; Cytidine triphosphate; Dihydroxyacetone phosphate; Glycerol 3-phosphate; Hydrogen Ion; Isododecanoyl-CoA; Isotetracosanoyl-CoA; LPA(i-12:0/0:0); NAD; NADH; PA(i-12:0/i-24:0); PG(i-12:0/i-24:0); PGP(i-12:0/i-24:0); Phosphate; Pyrophosphate; Water

Reactions and transport
1. NADH + Dihydroxyacetone phosphate + Hydrogen Ion => NAD + Glycerol 3-phosphate; enzyme: Glycerol-3-phosphate dehydrogenase [NAD(+)], cytoplasmic (GPD1)
2. Isododecanoyl-CoA + Glycerol 3-phosphate => Coenzyme A + LPA(i-12:0/0:0); enzyme: Glycerol-3-phosphate acyltransferase 1, mitochondrial (GPAM)
3. LPA(i-12:0/0:0) + Isotetracosanoyl-CoA => Coenzyme A + PA(i-12:0/i-24:0); enzyme: 1-acyl-sn-glycerol-3-phosphate acyltransferase epsilon (AGPAT5)
4. PA(i-12:0/i-24:0) + Cytidine triphosphate => CDP-DG(i-12:0/i-24:0) + Pyrophosphate; enzyme: Phosphatidate cytidylyltransferase 2 (CDS2); EC 2.7.7.41
5. CDP-DG(i-12:0/i-24:0) + Glycerol 3-phosphate => Cytidine monophosphate + PGP(i-12:0/i-24:0); enzyme: CDP-diacylglycerol--glycerol-3-phosphate 3-phosphatidyltransferase, mitochondrial (PGS1); EC 2.7.8.5
6. Water + PGP(i-12:0/i-24:0) => PG(i-12:0/i-24:0) + Phosphate; enzyme: Phosphatidylglycerophosphatase and protein-tyrosine phosphatase 1 (PTPMT1)
7. PG(i-12:0/i-24:0) + CDP-DG(i-12:0/a-17:0) => Cytidine monophosphate + CL(i-12:0/i-24:0/i-12:0/a-17:0); enzyme: Cardiolipin synthase (CRLS1)

Linked pathways
Glycolysis via Dihydroxyacetone phosphate

References
PMID 16678169, PMID 21173190, PMID 22409430, PMID 18238778, PMID 16460752, PMID 24549054, PMID 7772607, PMID 14702039, PMID 17974005